# Cardiolipin Biosynthesis CL(10:0/10:0/10:0/11:0) (SMP0175275, PW176967)

Organism: Homo sapiens
Category: Metabolic

## Summary
Cardiolipin (CL) is an important component of the inner mitochondrial membrane where it constitutes about 20% of the total lipid composition. It is essential for the optimal function of numerous enzymes that are involved in mitochondrial energy metabolism (Wikipedia). Cardiolipin biosynthesis occurs mainly in the mitochondria, but there also exists an alternative synthesis route for CDP-diacylglycerol that takes place in the endoplasmic reticulum. This second route may supplement this pathway. All membrane-localized enzymes are coloured dark green in the image. First, dihydroxyacetone phosphate (or glycerone phosphate) from glycolysis is used by the cytosolic enzyme glycerol-3-phosphate dehydrogenase [NAD(+)] to synthesize sn-glycerol 3-phosphate. Second, the mitochondrial outer membrane enzyme glycerol-3-phosphate acyltransferase esterifies an acyl-group to the sn-1 position of sn-glycerol 3-phosphate to form 1-acyl-sn-glycerol 3-phosphate (lysophosphatidic acid or LPA). Third, the enzyme 1-acyl-sn-glycerol-3-phosphate acyltransferase converts LPA into phosphatidic acid (PA or 1,2-diacyl-sn-glycerol 3-phosphate) by esterifying an acyl-group to the sn-2 position of the glycerol backbone. PA is then transferred to the inner mitochondrial membrane to continue cardiolipin synthesis. Fourth, magnesium-dependent phosphatidate cytidylyltransferase catalyzes the conversion of PA into CDP-diacylglycerol. Fifth, CDP-diacylglycerol--glycerol-3-phosphate 3-phosphatidyltransferase synthesizes phosphatidylglycerophosphate (PGP). Sixth, phosphatidylglycerophosphatase and protein-tyrosine phosphatase dephosphorylates PGP to form phosphatidylglycerol (PG). Last, cardiolipin synthase catalyzes the synthesis of cardiolipin by transferring a phosphatidyl group from a second CDP-diacylglycerol to PG. It requires a divalent metal cation cofactor.

## Proteins
Glycerol-3-phosphate dehydrogenase [NAD(+)], cytoplasmic (GPD1, P21695); 1-Acyl-sn-glycerol-3-phosphate acyltransferase epsilon (AGPAT5, Q9NUQ2); Phosphatidate cytidylyltransferase 2 (CDS2, O95674); CDP-diacylglycerol--glycerol-3-phosphate 3-phosphatidyltransferase, mitochondrial (PGS1, Q32NB8); Phosphatidylglycerophosphatase and protein-tyrosine phosphatase 1 (PTPMT1, Q8WUK0); Cardiolipin synthase (CRLS1, Q9UJA2); Glycerol-3-phosphate acyltransferase

## Genes in the diagram
GPAM

## Metabolites
CDP-DG(10:0/10:0); Coenzyme A; Cytidine monophosphate; Cytidine triphosphate; Decanoyl-CoA; Dihydroxyacetone phosphate; Glycerol 3-phosphate; Hydrogen Ion; LysoPA(10:0/0:0); NAD; NADH; PA(10:0/10:0); PG(16:0/16:0); PGP(10:0/10:0); Phosphate; Pyrophosphate; Water

## Reactions among these elements
1. Dihydroxyacetone phosphate + NADH => Glycerol 3-phosphate + NAD; catalyst: Glycerol-3-phosphate dehydrogenase [NAD(+)], cytoplasmic (GPD1)
2. Decanoyl-CoA + Glycerol 3-phosphate => Coenzyme A + LysoPA(10:0/0:0); catalyst: Glycerol-3-phosphate acyltransferase (GPAM), glycerol-3-phosphate acyltransferase
3. LysoPA(10:0/0:0) + Decanoyl-CoA => Coenzyme A + PA(10:0/10:0); catalyst: 1-Acyl-sn-glycerol-3-phosphate acyltransferase epsilon

## References
PMID 16678169, PMID 21173190, PMID 22409430, PMID 16460752, PMID 24549054, PMID 7772607, PMID 14702039, PMID 17974005